Terpenoid backbone biosynthesis in Escherichia coli KTE57
Subsystem of AGORA2 Escherichia coli KTE57, a genome-scale metabolic model of Escherichia coli KTE57, version 2.01. It holds 20 reactions and 17 genes.

1. 1-deoxy-D-xylulose 5-phosphate synthase, EC 4.1.3.37
   Glyceraldehyde 3-phosphate + H+ + Pyruvate -> CO2 + 1-deoxy-D-xylulose 5-phosphate  (cytosol)
   Genes: 1182664.3.1835.peg

2. 1-deoxy-D-xylulose reductoisomerase, reversible, EC 1.1.1.267
   1-deoxy-D-xylulose 5-phosphate + H+ + NADPH <-> 2-C-methyl-D-erythritol 4-phosphate + NADP+  (cytosol)
   Genes: A1SM_RS21030 or WP_000811911.1

3. 2-C-methyl-D-erythritol 4-phosphate cytidylyltransferase, EC 2.7.7.60
   2-C-methyl-D-erythritol 4-phosphate + CTP + H+ -> 4-(cytidine 5-diphospho)-2-C-methyl-D-erythritol + Diphosphate  (cytosol)
   Genes: A1SM_RS16925 or WP_001539454.1

4. 4-(cytidine 5-diphospho)-2-C-methyl-D-erythritol kinase, EC 2.7.1.148
   4-(cytidine 5-diphospho)-2-C-methyl-D-erythritol + ATP -> 2-phospho-4-(cytidine 5-diphospho)-2-C-methyl-D-erythritol + ADP + H+  (cytosol)
   Genes: A1SM_RS11555

5. 2-C-methyl-D-erythritol 2,4-cyclodiphosphate synthase, EC 4.6.1.12
   2-phospho-4-(cytidine 5-diphospho)-2-C-methyl-D-erythritol -> 2-C-methyl-D-erythritol 2,4-cyclodiphosphate + CMP  (cytosol)
   Genes: A1SM_RS16920 or WP_001219237.1

6. 2C-methyl-D-erythritol 2,4 cyclodiphosphate dehydratase, EC 1.17.7.1
   2-C-methyl-D-erythritol 2,4-cyclodiphosphate + NADH -> 1-hydroxy-2-methyl-2-(E)-butenyl 4-diphosphate + H2O + NAD+  (cytosol)
   Genes: A1SM_RS04425

7. 1-hydroxy-2-methyl-2-(E)-butenyl 4-diphosphate reductase (dmpp), EC 1.17.1.2
   1-hydroxy-2-methyl-2-(E)-butenyl 4-diphosphate + H+ + NADH -> Dimethylallyl diphosphate + H2O + NAD+  (cytosol)
   Genes: WP_001166403.1 or A1SM_RS21755

8. Dimethylallyl-diphosphate:aspulvinone-E dimethylallyltransferase
   Aspulvinone E + 2 Dimethylallyl diphosphate <-> Aspulvinone H + 2 Diphosphate  (cytosol)
   Genes: A1SM_RS23600

9. 4-hydroxy-3-methylbut-2-enyl diphosphate reductase (NADP), reversible, EC 1.17.1.2
   1-hydroxy-2-methyl-2-(E)-butenyl 4-diphosphate + H+ + NADPH <-> Dimethylallyl diphosphate + H2O + NADP+  (cytosol)
   Genes: A1SM_RS21755 or WP_001166403.1

10. dimethylallyl-diphosphate:leachianone-G 2-dimethylallyltransferase
   Dimethylallyl diphosphate + Leachianone G <-> Diphosphate + Sophoraflavanone G  (cytosol)
   Genes: A1SM_RS22865

11. dimethylallyl-diphosphate:naringenin 8-dimethylallyltransferase
   Dimethylallyl diphosphate + Naringenin <-> Flavaprenin + Diphosphate  (cytosol)
   Genes: WP_001305044.1 or A1SM_RS00420

12. 1-hydroxy-2-methyl-2-(E)-butenyl 4-diphosphate reductase (ipdp), EC 1.17.1.2
   1-hydroxy-2-methyl-2-(E)-butenyl 4-diphosphate + H+ + NADH -> H2O + Isopentenyl diphosphate + NAD+  (cytosol)
   Genes: A1SM_RS21755 or WP_001166403.1

13. geranylgeranyltranstransferase, EC 2.5.1.81
   2-trans,6-trans,10-trans-geranylgeranyl diphosphate(3-) + Isopentenyl diphosphate -> all-trans-Pentaprenyl diphosphate + Diphosphate  (cytosol)
   Genes: A1SM_RS19645

14. trans-pentaprenyltranstransferase, EC 2.5.1.90
   Isopentenyl diphosphate + all-trans-Pentaprenyl diphosphate -> all-trans-Hexaprenyl diphosphate + Diphosphate  (cytosol)
   Genes: A1SM_RS19645

15. trans-hexaprenyltranstransferase, EC 2.5.1.30
   all-trans-Hexaprenyl diphosphate + Isopentenyl diphosphate -> all-trans-Heptaprenyl diphosphate + Diphosphate  (cytosol)
   Genes: A1SM_RS19645

16. all-trans-Heptaprenyltransferase, EC 2.5.1.90
   all-trans-Heptaprenyl diphosphate + Isopentenyl diphosphate -> all-trans-Octaprenyl diphosphate + Diphosphate  (cytosol)
   Genes: A1SM_RS19645

17. prenyl transferase, EC 2.5.1.30
   Farnesyl diphosphate + 4 Isopentenyl diphosphate -> all-trans-Heptaprenyl diphosphate + 4 Diphosphate  (cytosol)

18. isopentenyl-diphosphateNAD(P)+ oxidoreductase, EC 1.17.1.2
   1-hydroxy-2-methyl-2-(E)-butenyl 4-diphosphate + H+ + NADPH -> H2O + Isopentenyl diphosphate + NADP+  (cytosol)
   Genes: WP_001166403.1 or A1SM_RS21755

19. S-prenyl-L-cysteine:oxygen oxidoreductase
   H2O + O2 + Prenyl-L-cysteine -> L-cysteine + Hydrogen peroxide + Prenal  (cytosol)
   Genes: WP_001295196.1

20. solanesyl-diphosphate:4-hydroxybenzoate nonaprenyltransferase
   4-hydroxybenzoate + all-trans-Nonaprenyl diphosphate; solanesyl diphosphate <-> Nonaprenyl-4-hydroxybenzoate + Diphosphate  (cytosol)
   Genes: A1SM_RS23600

Genes: A1SM_RS11555, A1SM_RS23600, WP_001166403.1, A1SM_RS21755, A1SM_RS21030, WP_000811911.1, 1182664.3.1835.peg, A1SM_RS19645, A1SM_RS22865, A1SM_RS04425, A1SM_RS16920, WP_001219237.1, A1SM_RS16925, WP_001539454.1, WP_001305044.1, A1SM_RS00420, WP_001295196.1